Liao2011 - Genome-scale metabolic reconstruction of Klebsiella pneumoniae (iYL1228) (BioModels BIOMD0000001094): genome-scale metabolic model of Klebsiella pneumoniae
Liao2011 - Genome-scale metabolic reconstruction of Klebsiella pneumoniae (iYL1228)
This model is described in the article:
An experimentally validated genome-scale metabolic reconstruction of Klebsiella pneumoniae MGH 78578, iYL1228.
Liao YC, Huang TW, Chen FC, Charusanti P, Hong JS, Chang HY, Tsai SF, Palsson BO, Hsiung CA.
J. Bacteriol. 2011 Apr; 193(7): 1710-1717
Klebsiella pneumoniae is a Gram-negative bacterium of the family Enterobacteriaceae that possesses diverse metabolic capabilities: many strains are leading causes of hospital-acquired infections that are often refractory to multiple antibiotics, yet other strains are metabolically engineered and used for production of commercially valuable chemicals. To study its metabolism, we constructed a genome-scale metabolic model (iYL1228) for strain MGH 78578, experimentally determined its biomass composition, experimentally determined its ability to grow on a broad range of carbon, nitrogen, phosphorus and sulfur sources, and assessed the ability of the model to accurately simulate growth versus no growth on these substrates. The model contains 1,228 genes encoding 1,188 enzymes that catalyze 1,970 reactions and accurately simulates growth on 84% of the substrates tested. Furthermore, quantitative comparison of growth rates between the model and experimental data for nine of the substrates also showed good agreement. The genome-scale metabolic reconstruction for K. pneumoniae presented here thus provides an experimentally validated in silico platform for further studies of this important industrial and biomedical organism.

The model has 2262 reactions, 1658 metabolites and 1229 genes. Metabolites by compartment: cytoplasm 971, periplasm 398, extracellular 289.

Subsystems (reactions, genes):
- Reactions with no subsystem: 1314, 888
- Transport reactions: 657, 358
- Exchange and demand reactions: 291, 0

Biomass reaction Biomass: 0.007 ADP-L-glycero-D-manno-heptose [cytoplasm] + 0.621 L-Alanine [cytoplasm] + 0.306 L-Arginine [cytoplasm] + 0.204 L-Asparagine [cytoplasm] + 0.31 L-Aspartate [cytoplasm] + 71.785 ATP [cytoplasm] + 0.0013 cardiolipin (tetrahexadecanoyl, n-C16:0) [periplasm] + 0.0004 cardiolipin (tetrahexadec-9-enoyl, n-C16:1) [periplasm] + 0.0002 cardiolipin (tetraoctadec-11-enoyl, n-C18:1) [periplasm] + 0.117 CTP [cytoplasm] + 0.078 L-Cysteine [cytoplasm] + 0.017 dATP [cytoplasm] + 0.022 dCTP [cytoplasm] + 0.022 dGTP [cytoplasm] + 0.142 dTDP-L-rhamnose [cytoplasm] + 0.017 dTTP [cytoplasm] + 0.011 D-Glucosamine 6-phosphate [cytoplasm] + 0.251 L-Glutamine [cytoplasm] + 0.304 L-Glutamate [cytoplasm] + 0.539 Glycine [cytoplasm] + 0.124 GTP [cytoplasm] + 66.5191 H2O [cytoplasm] + 0.089 L-Histidine [cytoplasm] + 0.199 L-Isoleucine [cytoplasm] + 0.005 3-Deoxy-D-manno-2-octulosonate [cytoplasm] + 0.383 L-Leucine [cytoplasm] + 0.0204 2,3,2'3'-Tetrakis(beta-hydroxymyristoyl)-D-glucosaminyl-1,6-beta-D-glucosamine 1,4'-bisphosphate [cytoplasm] + 0.239 L-Lysine [cytoplasm] + 0.053 D-Mannose 1-phosphate [cytoplasm] + 0.095 L-Methionine [cytoplasm] + 0.011 two disacharide linked murein units, pentapeptide crosslinked tetrapeptide (A2pm->D-ala) (middle of chain) [periplasm] + 0.01148 phosphatidylethanolamine (dihexadecanoyl, n-C16:0) [cytoplasm] + 0.02952 phosphatidylethanolamine (dihexadecanoyl, n-C16:0) [periplasm] + 0.00364 phosphatidylethanolamine (dihexadec-9enoyl, n-C16:1) [cytoplasm] + 0.00936 phosphatidylethanolamine (dihexadec-9enoyl, n-C16:1) [periplasm] + 0.00224 phosphatidylethanolamine (dioctadec-11-enoyl, n-C18:1) [cytoplasm] + 0.00576 phosphatidylethanolamine (dioctadec-11-enoyl, n-C18:1) [periplasm] + 0.001185 Phosphatidylglycerol (dihexadecanoyl, n-C16:0) [cytoplasm] + 0.001015 Phosphatidylglycerol (dihexadecanoyl, n-C16:0) [periplasm] + 0.000377 Phosphatidylglycerol (dihexadec-9-enoyl, n-C16:1) [cytoplasm] + 0.000323 Phosphatidylglycerol (dihexadec-9-enoyl, n-C16:1) [periplasm] + 0.000215 Phosphatidylglycerol (dioctadec-11-enoyl, n-C18:1) [cytoplasm] + 0.000185 Phosphatidylglycerol (dioctadec-11-enoyl, n-C18:1) [periplasm] + 0.211 L-Phenylalanine [cytoplasm] + 0.191 L-Proline [cytoplasm] + 0.444 L-Serine [cytoplasm] + 0.265 L-Threonine [cytoplasm] + 0.066 L-Tryptophan [cytoplasm] + 0.0408 tetradecanoate (n-C14:0) [cytoplasm] + 0.066 L-Tyrosine [cytoplasm] + 0.003 UDPglucose [cytoplasm] + 0.076 UDPgalactose [cytoplasm] + 0.001 UDPgalacturonate [cytoplasm] + 0.107 UTP [cytoplasm] + 0.319 L-Valine [cytoplasm] => 71.7 ADP [cytoplasm] + 71.7 H+ [cytoplasm] + 71.7 Phosphate [cytoplasm] + 0.51169 Diphosphate [cytoplasm]